D-Glutamine and D-Glutamate Metabolism (SMP0383620, PW391833)

Organism: Prevotella copri
Category: Metabolite Pathway / Metabolic
Propagated by homology from SMP0000792

Description:
L-Glutamine is transported into the cytoplasm through a glutamine ABC transporter. Once inside, L-glutamine is metabolized with glutaminase to produce an L-glutamic acid. This process can be reversed through a glutamine synthetase resulting in L-glutamine. L-glutamic acid can also be transported into the cytoplasm through various methods: a glutamate/aspartate:H+ symporter GltP, a glutamate:sodium symporter, or a glutamate/aspartate ABC transporter. L-Glutamic acid can proceed to L-glutamate metabolism or it can undergo a reversible reaction through a glutamate racemase resulting in D-glutamic acid. This compound can also be obtained from D-glutamine interacting with a glutaminase. D-Glutamic acid reacts with UDP-N-acetylmuramoyl-L-alanine through an ATP-driven UDP-N-acetylmuramoylalanine-D-glutamate ligase resulting in a UDP-N-acetylmuramoyl-L-alanyl-D-glutamate which is then integrated into peptidoglycan biosynthesis. UDP-N-acetylmuramoyl-L-alanine comes from the amino sugar and nucleotide sugar metabolism product, UDP-N-acetylmuraminate which reacts with L-alanine through an ATP-driven UDP-N-acetylmuramate-L-alanine ligase.